EMBL GEMs Paenibacillus alvei DSM 29: Arginine and proline metabolism
Organism: Paenibacillus alvei DSM 29
28 reactions and 29 genes.
The model file names no subsystems; reactions are grouped by the subsystem or pathway that their identifiers have in BiGG, VMH, KEGG or MetaCyc, so a group may be only a fragment of its pathway.

1. Adenosylmethionine decarboxylase, EC 4.1.1.50
   S-Adenosyl-L-methionine + H+ -> S-Adenosylmethioninamine + CO2  (cytosol)
   Genes: speD

2. Spermidine synthase, EC 2.5.1.16
   S-Adenosylmethioninamine + Putrescine -> 5-Methylthioadenosine + H+ + Spermidine  (cytosol)
   Genes: speE

3. Methylthioadenosine nucleosidase, EC 3.2.2.9
   5-Methylthioadenosine + H2O -> 5-Methylthio-D-ribose + Adenine  (cytosol)
   Genes: OB446_RS61865

4. 5-methylthioribose kinase, EC 2.7.1.100
   5-Methylthio-D-ribose + ATP -> ADP + H+ + 5-Methylthio-5-deoxy-D-ribose 1-phosphate  (cytosol)
   Genes: mtnK

5. 5-methylthioribose-1-phosphate isomerase, EC 5.3.1.23
   5-Methylthio-5-deoxy-D-ribose 1-phosphate <-> 5-Methylthio-5-deoxy-D-ribulose 1-phosphate  (cytosol)
   Genes: mtnA

6. 5-Methylthio-5-deoxy-D-ribulose 1-phosphate dehydratase, EC 4.2.1.109
   5-Methylthio-5-deoxy-D-ribulose 1-phosphate -> H2O + 2,3-diketo-5-methylthio-1-phosphopentane  (cytosol)
   Genes: mtnB

7. Carbamoyl-phosphate synthase (glutamine-hydrolysing), EC 6.3.5.5
   2 ATP + L-Glutamine + H2O + Bicarbonate -> 2 ADP + Carbamoyl phosphate + L-Glutamate + 2 H+ + Phosphate  (cytosol)
   Genes: OB446_RS61650 and carB

8. Ornithine carbamoyltransferase, EC 2.1.3.3
   Carbamoyl phosphate + Ornithine <-> L-Citrulline + H+ + Phosphate  (cytosol)
   Genes: argF

9. Argininosuccinate synthase, EC 6.3.4.5
   L-Aspartate + ATP + L-Citrulline -> AMP + N(omega)-(L-Arginino)succinate + H+ + Diphosphate  (cytosol)
   Genes: OB446_RS38350 or OB446_RS49725

10. Argininosuccinate lyase, EC 4.3.2.1
   N(omega)-(L-Arginino)succinate <-> L-Arginine + Fumarate  (cytosol)
   Genes: argH or OB446_RS49725 or argH

11. Arginine decarboxylase, EC 4.1.1.19
   L-Arginine + H+ -> Agmatine + CO2  (cytosol)
   Genes: OB446_RS40525

12. Agmatinase, EC 3.5.3.11
   Agmatine + H2O -> Putrescine + Urea  (cytosol)
   Genes: speB or WP_040735692.1

13. N-acetylglutamate synthase, EC 2.3.1.1
   Acetyl-CoA + L-Glutamate -> N-Acetyl-L-glutamate + CoA + H+  (cytosol)
   Genes: argJ or OB446_RS61090 or rimI

14. Acetylglutamate kinase, EC 2.7.2.8
   N-Acetyl-L-glutamate + ATP -> N-Acetyl-L-glutamyl 5-phosphate + ADP  (cytosol)
   Genes: argB

15. N-acetyl-g-glutamyl-phosphate reductase, EC 1.2.1.38
   N-Acetyl-L-glutamate 5-semialdehyde + NADP+ + Phosphate <-> N-Acetyl-L-glutamyl 5-phosphate + H+ + NADPH  (cytosol)

16. Acetylornithine transaminase, EC 2.6.1.11
   N2-Acetyl-L-ornithine + 2-Oxoglutarate <-> N-Acetyl-L-glutamate 5-semialdehyde + L-Glutamate  (cytosol)
   Genes: argD

17. N-acetylornithine deacetylase
   N-Acetyl-L-glutamate 5-semialdehyde + H2O -> Acetate + L-Glutamate 5-semialdehyde  (cytosol)

18. L-glutamate 5-semialdehyde dehydratase (spontaneous)
   L-Glutamate 5-semialdehyde -> 1-Pyrroline-5-carboxylate + H+ + H2O  (cytosol)
   Genes: none (spontaneous)

19. 1-pyrroline-5-carboxylate dehydrogenase, EC 1.5.1.12
   1-Pyrroline-5-carboxylate + 2 H2O + NAD+ -> L-Glutamate + H+ + NADH  (cytosol)
   Genes: pruA

20. Glutamate 5-kinase, EC 2.7.2.11
   ATP + L-Glutamate -> ADP + L-Glutamate 5-phosphate  (cytosol)
   Genes: proB

21. Glutamate-5-semialdehyde dehydrogenase, EC 1.2.1.41
   L-Glutamate 5-phosphate + H+ + NADPH -> L-Glutamate 5-semialdehyde + NADP+ + Phosphate  (cytosol)
   Genes: OB446_RS45030

22. 2-keto-4-methylthiobutyrate transamination, EC 2.6.1.5, 2.6.1.57
   L-Glutamate + 2-keto-4-methylthiobutyrate -> 2-Oxoglutarate + L-Methionine  (cytosol)
   Genes: OB446_RS33320

23. Ornithine transaminase, EC 2.6.1.13
   2-Oxoglutarate + Ornithine -> L-Glutamate + L-Glutamate 5-semialdehyde  (cytosol)
   Genes: OB446_RS38865

24. Pyrroline-5-carboxylate reductase, EC 1.5.1.2
   1-Pyrroline-5-carboxylate + 2 H+ + NADPH -> NADP+ + L-Proline  (cytosol)
   Genes: proC or comER

25. Pyrroline-5-carboxylate reductase(nadh), EC 1.5.99.8
   1-Pyrroline-5-carboxylate + 2 H+ + NADH -> NAD+ + L-Proline  (cytosol)
   Genes: proC

26. Ornithine Decarboxylase, EC 4.1.1.17
   H+ + Ornithine -> CO2 + Putrescine  (cytosol)
   Genes: OB446_RS40525

27. Succinate-semialdehyde dehydrogenase (NAD), EC 1.2.1.24
   H2O + NAD+ + Succinic semialdehyde -> 2 H+ + NADH + Succinate  (cytosol)
   Genes: OB446_RS60405 or OB446_RS47240

28. Succinate-semialdehyde dehydrogenase (NADP), EC 1.2.1.79
   H2O + NADP+ + Succinic semialdehyde -> 2 H+ + NADPH + Succinate  (cytosol)
   Genes: OB446_RS60405

Genes: argB, argJ, OB446_RS61090, rimI, argD, speD, speB, WP_040735692.1, OB446_RS40525, argH, OB446_RS49725, OB446_RS38350, OB446_RS61650, carB, OB446_RS45030, proB, mtnB, OB446_RS61865, mtnA, mtnK, argF, OB446_RS38865, pruA, proC, comER, speE, OB446_RS60405, OB446_RS47240, OB446_RS33320